Pathway: Protein export - Streptacidiphilus sp. PB12-B1b
KEGG pathway stpz03060
Organism: Streptacidiphilus sp. PB12-B1b (Prokaryotes > Bacteria > Actinomycetota > Kitasatosporales)
Projected from a reference pathway through KEGG orthologs, so not all of it need apply to this organism.
Only part of this genome's gene assignments is listed here.
Class: Genetic Information Processing > Folding, sorting and degradation

[Genes]
GXW83_09110: ArsA family ATPase [K01551; EC 7.3.2.7, 7.3.-.-]
ffs (GXW83_01225): signal recognition particle 4.5S RNA [K01983]
secG (GXW83_25780): preprotein translocase subunit SecG [K03075]
